EMBL GEMs Lactobacillus sakei FAM18311: TCA cycle
Organism: Lactobacillus sakei FAM18311
3 reactions and 2 genes.
The model file names no subsystems; reactions are grouped by the subsystem or pathway that their identifiers have in BiGG, VMH, KEGG or MetaCyc, so a group may be only a fragment of its pathway.

1. Pyruvate carboxylase (PC), EC 6.4.1.1
   ATP + Bicarbonate + Pyruvate -> ADP + H+ + Oxaloacetate + Phosphate  (cytosol)
   Genes: WP_011374526.1

2. Pyruvate dehydrogenase (dihydrolipoamide dehydrogenase) reversible (PDHcr), EC 1.8.1.4
   NAD+ + Dihydrolipoamide -> H+ + NADH + Lipoamide  (cytosol)
   Genes: WP_011374782.1

3. Oxoglutarate dehydrogenase (lipoamide) (AKGDa), EC 1.2.4.2
   2-Oxoglutarate + H+ + Lipoamide <-> CO2 + S Succinyldihydrolipoamide  (cytosol)